# Pantothenate and CoA Biosynthesis (SMP0351992, PW357782)

Organism: Escherichia coli O111:H- str. 11128
Category: Metabolite Pathway / Metabolic
Propagated by homology from SMP0000848

## Summary
The CoA biosynthesis requires compounds from two other pathways: aspartate metabolism and valine biosynthesis. It requires a Beta-Alanine and R-pantoate. The compound (R)-pantoate is generated in two reactions, as shown by the interaction of alpha-ketoisovaleric acid, 5,10 methylene-THF and water through a 3-methyl-2-oxobutanoate hydroxymethyltransferase resulting in a tetrahydrofolic acid and a 2-dehydropantoate. 2-dehydropantoate interacts with hydrogen through a NADPH driven acetohydroxy acid isomeroreductase resulting in the release of NADP and R-pantoate. On the other hand L-aspartic acid interacts with a hydrogen ion and gets decarboxylated through an Aspartate 1- decarboxylase resulting in a carbon dioxide and a Beta-alanine. Beta-alanine and R-pantoate interact with an ATP driven pantothenate synthetase resulting in pyrophosphate, AMP, hydrogen ion and pantothenic acid. Pantothenic acid is phosphorylated through a ATP-driven pantothenate kinase resulting in a ADP, a hydrogen ion and D-4'-Phosphopantothenate. The latter interacts with a CTP and a L-cysteine resulting in a fused 4'phosphopantothenoylcysteine decarboxylase and phosphopantothenoylcysteine synthetase resulting in a hydrogen ion, a pyrophosphate, a CMP and 4-phosphopantothenoylcysteine. The latter compound interacts with a hydrogen ion through a fused 4'-phosphopantothenoylcysteine decarboxylase and phosphopantothenoylcysteine synthetase resulting in the release of carbon dioxide and 4-phosphopantetheine. 4-phosphopantetheine reacts with ATP, hydrogen ion and an phosphopantetheine adenylyltransferase resulting in a release of pyrophosphate, and dephospho-CoA. Dephospho-CoA reacts with an ATP driven dephospho-CoA kinase resulting in a ADP , a hydrogen ion and a Coenzyme A. Dephospho-CoA also reacts with 2-(5''-triphosphoribosyl)-3'-dephosphocoenzyme-A synthase (citG) to form both adenine and 2'-(5-Triphosphoribosyl)-3'-dephospho-CoA. In this pathway, all enzymes are essential for the cell growth. Biosynthetic pathway for producing CoA is same for most organisms (with exception of differences in the functionality of involved enzymes). In plants, every step is catalyzed by monofunctional enzymes instead of biofunctional enzymes.

## References
PMID 8096212, PMID 8202364, PMID 9278503, PMID 16738553, PMID 10736170, PMID 3003115, PMID 1379743, PMID 8837478, PMID 1328157, PMID 1311303, PMID 3073109, PMID 7686882, PMID 17873050, PMID 2033061, PMID 8041620